One subsystem of iCN718 strain model 470.775, a genome-scale metabolic model of Acinetobacter baumannii strain 470.775: 3 reactions and 3 genes.

1. Fumarate reversible transport via symport
   Fumarate [extracellular space] + H+ [extracellular space] => Fumarate [cytosol] + H+ [cytosol]
   Genes: ABAYE2858

2. Fumarate transport via proton symport (2 H)
   Fumarate [extracellular space] + 2 H+ [extracellular space] => Fumarate [cytosol] + 2 H+ [cytosol]
   Genes: ABAYE1360 or ABAYE1202

3. Succinate:fumarate antiporter
   Fumarate [extracellular space] + Succinate [cytosol] => Fumarate [cytosol] + Succinate [extracellular space]

Genes: ABAYE2858, ABAYE1360, ABAYE1202

Subsystem: FUM transport